One subsystem of metaCycRxns (SysBioChalmers/RAVEN), a genome-scale metabolic model of an organism or community that the file does not name: 13 reactions.

1. Geranylgeranyl-diphosphate diphosphate-lyase (cyclizing, taxadiene, EC 4.2.3.17
   Geranylgeranyl diphosphate => PPi + Taxa-4,11-diene

2. taxa-4,11-diene,hydrogen-donor:oxygen oxidoreductase (5alpha-hydroxylating), EC 1.14.99.37
   O2 + Red-NADPH-Hemoprotein-Reductases + Taxa-4,11-diene => Flavin + Taxa-4(20),11(12)-dien-5alpha-ol + H2O

3. Taxa-4(20),11-dien-5alpha-ol,NADPH:oxygen oxidoreductase, EC 1.14.14.106
   O2 + Red-NADPH-Hemoprotein-Reductases + Taxa-4(20),11(12)-dien-5alpha-ol => Flavin + Taxa-4(20),11(12)-dien-5alpha,13alpha-diol + H2O

4. RXN-8861
   Taxa-4(20),11(12)-dien-5alpha,13alpha-diol => Paclitaxel
   Evidence: PMID 12089320

5. Acetyl-CoA:taxa-4(20),11-dien-5alpha-ol O-acetyltransferase, EC 2.3.1.162
   Acetyl-CoA + Taxa-4(20),11(12)-dien-5alpha-ol <=> CoA + Taxa-4(20),11(12)-dien-5alpha-yl acetate

6. Taxa-4(20),11-dien-5alpha-yl acetate,NADPH:oxygen oxidoreductase, EC 1.14.14.105
   O2 + Red-NADPH-Hemoprotein-Reductases + Taxa-4(20),11(12)-dien-5alpha-yl acetate => 5alpha-Acetoxytaxa-4(20),11(12)-dien-10beta-ol + Flavin + H2O

7. rxn04192
   5alpha-Acetoxytaxa-4(20),11(12)-dien-10beta-ol => 10-Deacetyl-2-debenzoylbaccatin III
   Evidence: PMID 12089320

8. Benzoyl-CoA:taxan-2alpha-ol O-benzoyltransferase, EC 2.3.1.166
   10-Deacetyl-2-debenzoylbaccatin III + Benzoyl-CoA => 10-Deacetylbaccatin III + CoA

9. Acetyl-CoA:taxan-10beta-ol O-transferase, EC 2.3.1.167
   10-Deacetylbaccatin III + Acetyl-CoA => Baccatin III + CoA

10. RXN-8857
   Baccatin III + (3R)-3-amino-3-phenylpropanoyl-CoA => CoA + N-debenzoyl-(3'-RS)-2'-deoxytaxol
   Evidence: PMID 12232048

11. N-debenzoyl-(3'-RS)-2'-deoxytaxol hydroxylase
   N-debenzoyl-(3'-RS)-2'-deoxytaxol + O2 + Red-NADPH-Hemoprotein-Reductases => 3'-N-Debenzoyltaxol + Flavin + H2O
   Evidence: PMID 16137660

12. benzoyl-CoA:3'-N-debenzoyltaxol 3'-N-benzoyltransferase
   Benzoyl-CoA + 3'-N-Debenzoyltaxol => CoA + Paclitaxel + H+
   Evidence: PMID 12089320

13. 10beta-hydroxytaxa-4(20),11-dien-5alpha-yl-acetate,NADPH:oxygen 14-oxidoreductase, EC 1.14.13.146
   5alpha-Acetoxytaxa-4(20),11(12)-dien-10beta-ol + O2 + Red-NADPH-Hemoprotein-Reductases => 10beta,14beta-Dihydroxytaxa-4(20),11-dien-5alpha-yl acetate + Flavin + H2O
   Evidence: PMID 12729625

Subsystem: taxol biosynthesis